output_orthofinder_from_ec042 (PaulineGHG/aucomana): lipid IVA biosynthesis (2,3-diamino-2,3-dideoxy-D-glucopyranose-containing)
Organism: an organism or community that the file does not name
3 reactions and 3 genes.

1. UDP-3-O-[3-hydroxymyristoyl] glucosamine N-acyltransferase
   a (3R)-3-hydroxydodecanoyl-[acp] + UDP-3-N-[(3R)-3-hydroxyhexanoyl]-α-3-amino-3-deoxy-D-glucosamine → UDP-2-N-[(3R)-3-hydroxydodecanoyl]-3-N-[(3R)-3-hydroxyhexanoyl]-α-3-amino-3-deoxy-D-glucosamine + a soluble [acyl-carrier protein] + H+  (cytosol)
   Genes: c0216

2. UDP-2,3-diacylglucosamine hydrolase
   UDP-2-N-[(3R)-3-hydroxydodecanoyl]-3-N-[(3R)-3-hydroxyhexanoyl]-α-3-amino-3-deoxy-D-glucosamine + H2O → lipid X (Brucella) + UMP + 2 H+  (cytosol)
   Genes: c0639

3. lipid-A-disaccharide synthase
   lipid X (Brucella) + UDP-2-N-[(3R)-3-hydroxydodecanoyl]-3-N-[(3R)-3-hydroxyhexanoyl]-α-3-amino-3-deoxy-D-glucosamine → dephospho-lipid IVA (Brucella) + UDP + H+  (cytosol)
   Genes: c0219

Genes: c0216, c0639, c0219